# Cardiolipin Biosynthesis CL(a-13:0/i-14:0/i-13:0/a-15:0)[rac] (SMP0559729, PW591779)

Organism: Bos taurus
Category: Metabolite Pathway / Metabolic
Propagated by homology from SMP0389246

## Description
Cardiolipin (CL) is an important component of the inner mitochondrial membrane where it constitutes about 20% of the total lipid composition. It is essential for the optimal function of numerous enzymes that are involved in mitochondrial energy metabolism (Wikipedia). Cardiolipin biosynthesis occurs mainly in the mitochondria, but there also exists an alternative synthesis route for CDP-diacylglycerol that takes place in the endoplasmic reticulum. This second route may supplement this pathway. All membrane-localized enzymes are coloured dark green in the image. First, dihydroxyacetone phosphate (or glycerone phosphate) from glycolysis is used by the cytosolic enzyme glycerol-3-phosphate dehydrogenase [NAD(+)] to synthesize sn-glycerol 3-phosphate. Second, the mitochondrial outer membrane enzyme glycerol-3-phosphate acyltransferase esterifies an acyl-group to the sn-1 position of sn-glycerol 3-phosphate to form 1-acyl-sn-glycerol 3-phosphate (lysophosphatidic acid or LPA). Third, the enzyme 1-acyl-sn-glycerol-3-phosphate acyltransferase converts LPA into phosphatidic acid (PA or 1,2-diacyl-sn-glycerol 3-phosphate) by esterifying an acyl-group to the sn-2 position of the glycerol backbone. PA is then transferred to the inner mitochondrial membrane to continue cardiolipin synthesis. Fourth, magnesium-dependent phosphatidate cytidylyltransferase catalyzes the conversion of PA into CDP-diacylglycerol. Fifth, CDP-diacylglycerol--glycerol-3-phosphate 3-phosphatidyltransferase synthesizes phosphatidylglycerophosphate (PGP). Sixth, phosphatidylglycerophosphatase and protein-tyrosine phosphatase dephosphorylates PGP to form phosphatidylglycerol (PG). Last, cardiolipin synthase catalyzes the synthesis of cardiolipin by transferring a phosphatidyl group from a second CDP-diacylglycerol to PG. It requires a divalent metal cation cofactor.

## Proteins
Glycerol-3-phosphate dehydrogenase [NAD(+)], cytoplasmic (GPD1, Q5EA88); Glycerol-3-phosphate dehydrogenase [NAD(+)], cytoplasmic (GPD1, Q2HJE6); Phosphatidate cytidylyltransferase 2 (CDS2, A0JNC1); CDP-diacylglycerol--glycerol-3-phosphate 3-phosphatidyltransferase, mitochondrial (PGS1, Q2KJ28); Glycerol-3-phosphate acyltransferase; 1-Acyl-sn-glycerol-3-phosphate acyltransferase epsilon; Phosphatidylglycerophosphatase and protein-tyrosine phosphatase 1; Cardiolipin synthase

## Genes in the diagram
GPAM, AGPAT4, PTPMT1, CRLS1

## Metabolites
Anteisotridecanoyl-CoA; CDP-DG(a-13:0/i-14:0); CDP-DG(i-13:0/a-15:0); Coenzyme A; Cytidine monophosphate; Cytidine triphosphate; Dihydroxyacetone phosphate; Glycerol 3-phosphate; Hydrogen Ion; Isotetradecanoyl-CoA; LysoPA(a-13:0/0:0); NAD; NADH; PA(a-13:0/i-14:0); PG(16:0/16:0); PGP(a-13:0/i-14:0); Phosphate; Pyrophosphate; Water

## Reactions among these elements
1. Dihydroxyacetone phosphate + NADH => Glycerol 3-phosphate + NAD; catalyst: Glycerol-3-phosphate dehydrogenase [NAD(+)], cytoplasmic (GPD1)
2. Anteisotridecanoyl-CoA + Glycerol 3-phosphate => Coenzyme A + LysoPA(a-13:0/0:0); catalyst: Glycerol-3-phosphate acyltransferase
3. LysoPA(a-13:0/0:0) + Isotetradecanoyl-CoA => PA(a-13:0/i-14:0) + Coenzyme A; catalyst: 1-Acyl-sn-glycerol-3-phosphate acyltransferase epsilon
4. Cytidine triphosphate + PA(a-13:0/i-14:0) => Pyrophosphate + CDP-DG(a-13:0/i-14:0); catalyst: Phosphatidate cytidylyltransferase 2
5. CDP-DG(a-13:0/i-14:0) + Glycerol 3-phosphate => PGP(a-13:0/i-14:0) + Cytidine monophosphate; catalyst: CDP-diacylglycerol--glycerol-3-phosphate 3-phosphatidyltransferase, mitochondrial

## References
PMID 16305752, PMID 16276094, PMID 19393038